Sporosarcina_sp_MAG_02_testmultiplegenomes (TheMEMOLab/SalmonMicrobialGenomeAtlas_SMGA): Aminosugar metabolism
Organism: an organism or community that the file does not name
9 reactions and 10 genes.

1. CMP Sialic Acid Synthase (CMPSAS)
   N-acetylneuraminate + CTP -> CMP-N-acetyl-beta-neuraminate(2-) + Diphosphate  (cytosol)
   Genes: Sporosarcina_sp._MAG_02__testmultiplegenomes.RAST.CDS.1160

2. Glucosamine-6-Phosphate Deaminase (G6PDA), EC 3.5.99.6
   D-Glucosamine 6-phosphate + H2O -> D-Fructose 6-phosphate + Ammonium  (cytosol)
   Genes: Sporosarcina_sp._MAG_02__testmultiplegenomes.RAST.CDS.998

3. UDP-N-Acetylglucosamine Diphosphorylase (UAGDP), EC 2.7.7.23
   N-Acetyl-D-glucosamine 1-phosphate + H+ + UTP -> Diphosphate + UDP-N-acetyl-alpha-D-glucosamine(2-)  (cytosol)
   Genes: (Sporosarcina_sp._MAG_02__testmultiplegenomes.RAST.CDS.800 or Sporosarcina_sp._MAG_02__testmultiplegenomes.RAST.CDS.604) and (Sporosarcina_sp._MAG_02__testmultiplegenomes.RAST.CDS.604 or Sporosarcina_sp._MAG_02__testmultiplegenomes.RAST.CDS.800)

4. UDP-N-acetylglucosamine 2-epimerase (UAG2E), EC 5.1.3.14
   UDP-N-acetyl-alpha-D-glucosamine(2-) <-> UDP-N-acetyl-D-mannosamine  (cytosol)
   Genes: Sporosarcina_sp._MAG_02__testmultiplegenomes.RAST.CDS.1506

5. beta-1,4-N-acetylmannosaminyltransferase (UACMAMAT)
   UDP-N-acetyl-D-mannosamine + Undecaprenyl diphospho N-acetyl-glucosamine <-> N-Acetyl-beta-D-mannosaminyl-1,4-N-acetyl-D- glucosaminyldiphosphoundecaprenol + H+ + UDP  (cytosol)
   Genes: Sporosarcina_sp._MAG_02__testmultiplegenomes.RAST.CDS.475

6. UDP-N-acetyl-D-mannosamine oxidoreductase (UACMAMO), EC 1.1.1.336
   H2O + 2 NAD+ + UDP-N-acetyl-D-mannosamine -> 3 H+ + 2 NADH + UDP-N-acetyl-D-mannosaminouronate  (cytosol)
   Genes: Sporosarcina_sp._MAG_02__testmultiplegenomes.RAST.CDS.474

7. UDP-N-acetyl-D-glucosamine 2-epimerase (Hydrolysis) (UAG2EMA), EC 3.2.1.183, 5.1.3.14, 5.1.3.7
   H2O + UDP-N-acetyl-alpha-D-glucosamine(2-) <-> N-acetyl-D-mannosamine + H+ + UDP  (cytosol)
   Genes: Sporosarcina_sp._MAG_02__testmultiplegenomes.RAST.CDS.1506

8. UDP-N-acetylglucosamine acyltransferase (UAGAAT), EC 2.3.1.129
   (R)-3-Hydroxytetradecanoyl-[acyl-carrier protein] + UDP-N-acetyl-alpha-D-glucosamine(2-) <-> acyl carrier protein + UDP-3-O-(3-hydroxytetradecanoyl)-N-acetylglucosamine  (cytosol)
   Genes: Sporosarcina_sp._MAG_02__testmultiplegenomes.RAST.CDS.725

9. UDP-N-acetylglucosamine 1-carboxyvinyltransferase (EC 2.5.1.7) (UAGCVT_r)
   Phosphoenolpyruvate + UDP-N-acetyl-alpha-D-glucosamine(2-) <-> phosphate + UDP-N-acetyl-3-O-(1-carboxyvinyl)-D-glucosamine  (cytosol)
   Genes: Sporosarcina_sp._MAG_02__testmultiplegenomes.RAST.CDS.646 or Sporosarcina_sp._MAG_02__testmultiplegenomes.RAST.CDS.1604